Path2Models BMID000000140915: Nitrogen metabolism
Organism: Bacillus coagulans (strain 2-6)
18 reactions and 22 genes.
The model assigns no subsystems; reactions are grouped by the KEGG pathway of their KEGG reaction, so a group may be only a fragment of its pathway. Arrows are two-way because the pipeline did not curate directions.

reaction | equation | compartment | EC | gene rule | PMID
MNXR32767_i: L-Glutamate:ammonia ligase (ADP-forming) | H(+) + L-glutamine zwitterion + ADP + phosphate <=> NH4(+) + ATP + L-glutamate | intracellular | 6.3.1.2 | BCO26_1501 or MetaCyc_GHC1_1523_MONOMER | -
MNXR31609_i: L-Glutamate:NADP+ oxidoreductase (transaminating) | H(+) + 2-oxoglutarate + L-glutamine zwitterion + NADPH <=> NADP(+) + 2 L-glutamate | intracellular | 1.4.1.13 | BCO26_2330 or BCO26_2331 or BCO26_0599 or BCO26_1525 or BCO26_1576 or BCO26_2065 or BCO26_2883 or MetaCyc_GHC1_2395_MONOMER | -
MNXR31608_i: L-glutamate:NAD+ oxidoreductase (transaminating) | H(+) + NADH(2-) + 2-oxoglutarate + L-glutamine zwitterion <=> NAD(+) + 2 L-glutamate | intracellular | 1.4.1.14 | BCO26_2330 or BCO26_2331 or BCO26_0599 or BCO26_1525 or BCO26_1576 or BCO26_2065 or BCO26_2883 or MetaCyc_GHC1_2395_MONOMER | -
MNXR32818_i: L-glutamate:NAD+ oxidoreductase (deaminating) | H2O + NAD(+) + L-glutamate <=> H(+) + NADH(2-) + NH4(+) + 2-oxoglutarate | intracellular | 1.4.1.2, 1.4.1.3, 1.4.1.4 | BCO26_1576 or BCO26_0599 or BCO26_1525 or BCO26_2330 or BCO26_2331 | -
MNXR33333_i: L-Glutamate:NADP+ oxidoreductase (deaminating) | H2O + NADP(+) + L-glutamate <=> H(+) + NH4(+) + 2-oxoglutarate + NADPH | intracellular | 1.4.1.13, 1.4.1.2, 1.4.1.3, 1.4.1.4 | BCO26_0599 or BCO26_1525 or BCO26_1576 or BCO26_2330 or BCO26_2331 or MetaCyc_GHC1_2395_MONOMER | -
MNXR35431_i: L-glutamate:ferredoxin oxidoreductase (transaminating) | 2 H(+) + 2 reduced ferredoxin + 2-oxoglutarate + L-glutamine zwitterion <=> 2 oxidized ferredoxin + 2 L-glutamate | intracellular | 1.4.7.1 | MetaCyc_GHC1_2395_MONOMER | -
MNXR7602_i: nitrite:ferredoxin oxidoreductase | nitrite + 2 oxidized ferredoxin + H2O <=> 2 reduced ferredoxin + nitrate | intracellular | 1.7.7.2 | BCO26_2528 or MetaCyc_GHC1_2594_MONOMER | -
MNXR56267_i: reduced ferredoxin:dinitrogen oxidoreductase (ATP-hydrolysing) | 8 H(+) + 8 reduced ferredoxin + 16 H2O + 16 ATP + dinitrogen <=> 2 NH4(+) + 8 oxidized ferredoxin + 16 ADP + 16 phosphate + H2 | intracellular | 1.18.6.1 | BCO26_0213 | -
MNXR59798_i: Reduced flavodoxin:dinitrogen oxidoreductase (ATP-hydrolysing) | H2O + ATP + 6 a reduced flavodoxin + dinitrogen <=> 2 NH4(+) + 6 an oxidized flavodoxin + ADP + phosphate | intracellular | 1.19.6.1 | BCO26_0213 | -
MNXR14622_i: Nitrile aminohydrolase | 2 H2O + a nitrile <=> NH4(+) + fatty acid anion | intracellular | 3.5.5.1, 3.5.5.2, 3.5.5.5, 3.5.5.7 | MetaCyc_GHC1_2650_MONOMER | -
MNXR6370_i: Carbon-dioxide:ammonia ligase (ADP-forming,carbamate-phosphorylating) | 3 H(+) + carbamoyl phosphate(2-) + 2 ADP + phosphate <=> CO(2) + NH4(+) + H2O + 2 ATP | intracellular | 6.3.4.16 | MetaCyc_GHC1_1066_MONOMER or MetaCyc_GHC1_1067_MONOMER or MetaCyc_GHC1_1496_MONOMER or MetaCyc_GHC1_1497_MONOMER | -
MNXR2856_i: carbonate hydro-lyase (carbon-dioxide-forming) | H(+) + bicarbonate <=> CO(2) + H2O | intracellular | 1.6.5.4, 4.2.1.1 | BCO26_2434 or MetaCyc_GHC1_2499_MONOMER | -
MNXR55794_i: Nitrite reductase (NAD(P)H) | 5 H(+) + nitrite + 3 NADPH <=> NH4(+) + 2 H2O + 3 NADP(+) | intracellular | 1.7.1.4 | - | -
MNXR6576_i: nitrite:NADP+ oxidoreductase | H(+) + nitrate + NADPH <=> nitrite + H2O + NADP(+) | intracellular | 1.7.1.1, 1.7.1.2, 1.7.1.3 | BCO26_2528 or MetaCyc_GHC1_2594_MONOMER | -
MNXR56726_i: nitrite:acceptor oxidoreductase | nitrite + H2O + an oxidized electron acceptor <=> nitrate + AH2 | intracellular | 1.7.99.4 | BCO26_2528 or MetaCyc_GHC1_2594_MONOMER | -
MNXR10236_i: nitrite:NAD+ oxidoreductase | H(+) + NADH(2-) + nitrate <=> nitrite + H2O + NAD(+) | intracellular | 1.17.3.2, 1.7.1.1, 1.7.1.2 | BCO26_2528 or MetaCyc_GHC1_2594_MONOMER | -
MNXR59104_i: ethylnitronate:oxygen 2-oxidoreductase (nitrite-forming) | H(+) + nitrite + H2O + flavin mononucleotide + acetaldehyde <=> FMNH2 + nitroethane + dioxygen | intracellular | 1.13.12.16 | BCO26_1371 | -
MNXR2273_i: Formamide amidohydrolase | formamide + H2O <=> NH4(+) + formate | intracellular | 3.5.1.49 | MetaCyc_GHC1_973_MONOMER | -

Genes: BCO26_2330, BCO26_2331, BCO26_0599, BCO26_1525, BCO26_1576, BCO26_2065, BCO26_2883, MetaCyc_GHC1_2395_MONOMER, BCO26_1501, MetaCyc_GHC1_1523_MONOMER, BCO26_2528, MetaCyc_GHC1_2594_MONOMER, BCO26_1371, BCO26_2434, MetaCyc_GHC1_2499_MONOMER, BCO26_0213, MetaCyc_GHC1_2650_MONOMER, MetaCyc_GHC1_1066_MONOMER, MetaCyc_GHC1_1067_MONOMER, MetaCyc_GHC1_1496_MONOMER, MetaCyc_GHC1_1497_MONOMER, MetaCyc_GHC1_973_MONOMER